One subsystem of Lactobacillus casei LcY (Tjmoutinho/Lactobacillus), a genome-scale metabolic model of Lacticaseibacillus casei LcY: 6 reactions and 3 genes.
The model file names no subsystems; reactions are grouped by the subsystem or pathway that their identifiers have in BiGG, VMH, KEGG or MetaCyc, so a group may be only a fragment of its pathway.

1. chenodeoxycholoyltaurine amidohydrolase, EC 3.5.1.24, 3.5.1.74
   H2O + Taurochenodeoxycholate ⇌ Taurine + Chenodiol  (cytosol)
   Genes: 1321951_._5_._peg_._1270 or 1321951_._5_._peg_._471

2. Taurocholate amidohydrolase, EC 3.5.1.24
   H2O + Taurocholate ⇌ Taurine + Cholate  (cytosol)
   Genes: 1321951_._5_._peg_._1270 or 1321951_._5_._peg_._471

3. Glycocholate amidohydrolase, EC 3.5.1.24
   H2O + Glycocholate ⇌ Glycine + Cholate  (cytosol)
   Genes: 1321951_._5_._peg_._1270 or 1321951_._5_._peg_._471

4. Glycochenodeoxycholate amidohydrolase, EC 3.5.1.24
   H2O + Glycochenodeoxycholate ⇌ Glycine + Chenodiol  (cytosol)
   Genes: 1321951_._5_._peg_._1270 or 1321951_._5_._peg_._471

5. 3alpha,7alpha,12alpha-trihydroxy-5beta-cholanoyl-CoA:propanoyl-CoA C-acyltransferase, EC 2.3.1.176
   Propionyl-CoA + Choloyl-CoA ⇌ CoA + 3alpha,7alpha,12alpha-Trihydroxy-5beta-24-oxocholestanoyl-CoA  (cytosol)
   Genes: 1321951_._5_._peg_._3033

6. Propanoyl-CoA:acetyl-CoA C-acyltransferase, EC 2.3.1.176
   Propionyl-CoA + Chenodeoxycholoyl-CoA ⇌ CoA + 3alpha,7alpha-Dihydroxy-5beta-24-oxocholestanoyl-CoA  (cytosol)
   Genes: 1321951_._5_._peg_._3033

Genes: 1321951_._5_._peg_._1270, 1321951_._5_._peg_._471, 1321951_._5_._peg_._3033

Subsystem: Primary bile acid biosynthesis